Cardiolipin Biosynthesis CL(a-13:0/i-20:0/i-18:0/a-21:0)[rac] (PW498858)

Organism: Homo sapiens
Category: Metabolic

Reactions among these elements
1. Dihydroxyacetone phosphate + NADH => Glycerol 3-phosphate + NAD; catalyst: Glycerol-3-phosphate dehydrogenase [NAD(+)], cytoplasmic (GPD1)
2. Anteisotridecanoyl-CoA + Glycerol 3-phosphate => Coenzyme A + LysoPA(a-13:0/0:0); catalyst: Glycerol-3-phosphate acyltransferase (GPAM)
3. LysoPA(a-13:0/0:0) + Isoeicosanoyl-CoA => PA(a-13:0/i-20:0) + Coenzyme A; catalyst: 1-Acyl-sn-glycerol-3-phosphate acyltransferase epsilon (AGPAT5)
4. Cytidine triphosphate + PA(a-13:0/i-20:0) => Pyrophosphate + CDP-DG(a-13:0/i-20:0); catalyst: Phosphatidate cytidylyltransferase 2 (CDS2)
5. CDP-DG(a-13:0/i-20:0) + Glycerol 3-phosphate => PGP(a-13:0/i-20:0) + Cytidine monophosphate; catalyst: CDP-diacylglycerol--glycerol-3-phosphate 3-phosphatidyltransferase, mitochondrial (PGS1)

Proteins
Glycerol-3-phosphate dehydrogenase [NAD(+)], cytoplasmic (GPD1, P21695); 1-Acyl-sn-glycerol-3-phosphate acyltransferase epsilon (AGPAT5, Q9NUQ2); Phosphatidate cytidylyltransferase 2 (CDS2, O95674); CDP-diacylglycerol--glycerol-3-phosphate 3-phosphatidyltransferase, mitochondrial (PGS1, Q32NB8); Phosphatidylglycerophosphatase and protein-tyrosine phosphatase 1 (PTPMT1, Q8WUK0); Cardiolipin synthase (CRLS1, Q9UJA2); Glycerol-3-phosphate acyltransferase

Genes in the diagram
GPAM

Metabolites
Anteisotridecanoyl-CoA; CDP-DG(a-13:0/i-20:0); CDP-DG(i-18:0/a-21:0); Coenzyme A; Cytidine monophosphate; Cytidine triphosphate; Dihydroxyacetone phosphate; Glycerol 3-phosphate; Hydrogen Ion; Isoeicosanoyl-CoA; LysoPA(a-13:0/0:0); NAD; NADH; PA(a-13:0/i-20:0); PG(16:0/16:0); PGP(a-13:0/i-20:0); Phosphate; Pyrophosphate; Water

Description
Cardiolipin (CL) is an important component of the inner mitochondrial membrane where it constitutes about 20% of the total lipid composition. It is essential for the optimal function of numerous enzymes that are involved in mitochondrial energy metabolism (Wikipedia). Cardiolipin biosynthesis occurs mainly in the mitochondria, but there also exists an alternative synthesis route for CDP-diacylglycerol that takes place in the endoplasmic reticulum. This second route may supplement this pathway. All membrane-localized enzymes are coloured dark green in the image. First, dihydroxyacetone phosphate (or glycerone phosphate) from glycolysis is used by the cytosolic enzyme glycerol-3-phosphate dehydrogenase [NAD(+)] to synthesize sn-glycerol 3-phosphate. Second, the mitochondrial outer membrane enzyme glycerol-3-phosphate acyltransferase esterifies an acyl-group to the sn-1 position of sn-glycerol 3-phosphate to form 1-acyl-sn-glycerol 3-phosphate (lysophosphatidic acid or LPA). Third, the enzyme 1-acyl-sn-glycerol-3-phosphate acyltransferase converts LPA into phosphatidic acid (PA or 1,2-diacyl-sn-glycerol 3-phosphate) by esterifying an acyl-group to the sn-2 position of the glycerol backbone. PA is then transferred to the inner mitochondrial membrane to continue cardiolipin synthesis. Fourth, magnesium-dependent phosphatidate cytidylyltransferase catalyzes the conversion of PA into CDP-diacylglycerol. Fifth, CDP-diacylglycerol--glycerol-3-phosphate 3-phosphatidyltransferase synthesizes phosphatidylglycerophosphate (PGP). Sixth, phosphatidylglycerophosphatase and protein-tyrosine phosphatase dephosphorylates PGP to form phosphatidylglycerol (PG). Last, cardiolipin synthase catalyzes the synthesis of cardiolipin by transferring a phosphatidyl group from a second CDP-diacylglycerol to PG. It requires a divalent metal cation cofactor.

References
PMID 16678169, PMID 21173190, PMID 22409430, PMID 16460752